Glycine, serine and threonine metabolism in an organism or community that the file does not name
Subsystem of zeta_proteobacterium_SCGC_AB-604-B04_SEED_model (sandialabs/RetSynth), a genome-scale metabolic model of an organism or community that the file does not name. It holds 8 reactions and 8 genes.
The model file names no subsystems; reactions are grouped by the subsystem or pathway that their identifiers have in BiGG, VMH, KEGG or MetaCyc, so a group may be only a fragment of its pathway.

1. L-Homoserine:NADP+ oxidoreductase, EC 1.1.1.3
   NADP + L-Homoserine <=> H+ + L-Aspartate4-semialdehyde + NADPH  (cytosol_0)
   Genes: kb|g.29782.CDS.867

2. L-Homoserine:NAD+ oxidoreductase, EC 1.1.1.3
   NAD + L-Homoserine <=> H+ + L-Aspartate4-semialdehyde + NADH  (cytosol_0)
   Genes: kb|g.29782.CDS.867

3. 3-Phospho-D-glycerate:NAD+ 2-oxidoreductase, EC 1.1.1.95
   NAD + 3-Phosphoglycerate <=> H+ + NADH + 3-Phosphonooxypyruvate  (cytosol_0)
   Genes: kb|g.29782.CDS.938

4. O-Phospho-L-homoserine phospho-lyase (adding water), EC 4.2.99.2
   H2O + O-Phospho-L-homoserine => L-Threonine + H+ + Phosphate  (cytosol_0)
   Genes: kb|g.29782.CDS.557

5. L-threonine ammonia-lyase, EC 4.3.1.19
   L-Threonine => NH3 + 2-Oxobutyrate  (cytosol_0)
   Genes: kb|g.29782.CDS.764

6. 5,10-Methylenetetrahydrofolate:glycine hydroxymethyltransferase, EC 2.1.2.1
   H2O + 5-10-Methylenetetrahydrofolate + Glycine <=> Tetrahydrofolate + L-Serine  (cytosol_0)
   Genes: kb|g.29782.CDS.492

7. L-Aspartate-4-semialdehyde:NADP+ oxidoreductase (phosphorylating), EC 1.2.1.11
   4-Phospho-L-aspartate + NADPH => NADP + L-Aspartate4-semialdehyde + Phosphate  (cytosol_0)
   Genes: kb|g.29782.CDS.65

8. dihydrolipoylprotein:NAD+ oxidoreductase, EC 1.8.1.4
   NAD + Dihydrolipolprotein <=> H+ + NADH + Lipoylprotein  (cytosol_0)
   Genes: kb|g.29782.CDS.17 or kb|g.29782.CDS.463

Genes: kb|g.29782.CDS.867, kb|g.29782.CDS.938, kb|g.29782.CDS.764, kb|g.29782.CDS.557, kb|g.29782.CDS.492, kb|g.29782.CDS.65, kb|g.29782.CDS.17, kb|g.29782.CDS.463